One subsystem of iCre1355_hetero (FarukEfe/McMasterU-iGEM-2025-Modelling), a genome-scale metabolic model of Chlamydomonas reinhardtii: 26 reactions and 35 genes.

1. alanine aminotransferase, mitochondrial
   L-Alanine + 2-Oxoglutarate <-> Pyruvate + L-Glutamate  (mitochondria)
   Genes: Cre10.g451950.t1.2 or Cre06.g284700.t1.2

2. aspartate aminotransferase, mitochondrial
   2-Oxoglutarate + L-Aspartate <-> L-Glutamate + Oxaloacetate  (mitochondria)
   Genes: Cre02.g097900.t1.2 or Cre09.g387726.t1.1 or Cre06.g257950.t1.2 or Cre02.g147302.t1.1

3. pyruvate dehydrogenase (lipoamide), mitochondrial irreversible, EC 1.2.4.1, 2.2.1.6, 4.1.1.1
   Pyruvate + Thiamine diphosphate + H+ -> 2-(alpha-Hydroxyethyl)thiamine diphosphate + CO2  (mitochondria)
   Genes: (Cre16.g677026.t1.1 and Cre07.g337650.t1.2) or (Cre16.g677026.t1.1 and Cre03.g165700.t1.1) or (Cre01.g055453.t1.1 and Cre09.g386758.t1.1)

4. Pyruvate dehydrogenase (lipoamide), mitochondrial irreversible, EC 1.2.4.1
   2-(alpha-Hydroxyethyl)thiamine diphosphate + Lipoamide -> S-Acetyldihydrolipoamide + Thiamine diphosphate  (mitochondria)
   Genes: (Cre16.g677026.t1.1 and Cre07.g337650.t1.2) or (Cre16.g677026.t1.1 and Cre03.g165700.t1.1) or (Cre01.g055453.t1.1 and Cre09.g386758.t1.1)

5. pyruvate dehydrogenase (dihydrolipoamide acetyltransferase), EC 2.3.1.12, 2.3.1.168
   S-Acetyldihydrolipoamide + CoA <-> Acetyl-CoA + Dihydrolipoamide  (mitochondria)
   Genes: Cre06.g252550.t1.1 or Cre09.g386735.t1.1

6. alanine---tRNA ligase
   ATP + L-Alanine + tRNA(Ala) -> AMP + Diphosphate + L-Alanyl-tRNA(Ala) + H+  (mitochondria)
   Genes: Cre02.g143200.t1.1 or Cre08.g368900.t1.2 or Cre08.g368900.t2.1

7. asparagine---tRNA ligase
   ATP + L-Asparagine + tRNA(Asn) -> AMP + Diphosphate + L-Asparaginyl-tRNA(Asn) + H+  (mitochondria)
   Genes: Cre03.g193800.t1.1

8. L-aspartate oxidase, mitochondria, EC 1.4.3.16, 1.4.3.2
   L-Aspartate + H2O + O2 -> Oxaloacetate + Ammonium + Hydrogen peroxide  (mitochondria)
   Genes: Cre12.g528450.t1.2

9. aspartate---tRNA ligase
   tRNA(Asp) + L-Aspartate + ATP -> L-Aspartyl-tRNA(Asp) + Diphosphate + AMP  (mitochondria)
   Genes: Cre09.g390986.t1.1 or Cre06.g279150.t1.2

10. aspartate aminotransferase, chloroplast, EC 2.6.1.1
   2-Oxoglutarate + L-Aspartate <-> L-Glutamate + Oxaloacetate  (chloroplast)
   Genes: Cre02.g097900.t1.2 or Cre09.g387726.t1.1 or Cre02.g147302.t1.1

11. alanine---glyoxylate aminotransferase
   L-Alanine + Glyoxylate -> Pyruvate + Glycine  (mitochondria)
   Genes: Cre03.g182800.t1.1 or Cre16.g650650.t1.1 or Cre06.g294650.t1.2

12. alanine---glyoxylate aminotransferase, glyoxysome
   L-Alanine + Glyoxylate -> Pyruvate + Glycine  (glyoxysome)
   Genes: Cre03.g182800.t1.1 or Cre16.g650650.t1.1 or Cre06.g294650.t1.2

13. asparaginase, EC 3.5.1.1, 3.5.1.38, 3.5.5.4
   L-Asparagine + H2O + H+ -> L-Aspartate + Ammonium  (glyoxysome)
   Genes: Cre13.g576150.t1.1 or Cre08.g385400.t1.2 or Cre08.g385400.t2.1

14. Pyruvate carboxylase
   ATP + Bicarbonate + Pyruvate -> ADP + H+ + Oxaloacetate + Phosphate  (cytosol)
   Genes: Cre06.g258700.t1.1

15. L-aspartate oxidase
   L-Aspartate + H2O + O2 -> Oxaloacetate + Ammonium + Hydrogen peroxide  (cytosol)
   Genes: Cre12.g528450.t1.2

16. asparagine---tRNA ligase
   ATP + L-Asparagine + tRNA(Asn) -> AMP + Diphosphate + L-Asparaginyl-tRNA(Asn) + H+  (cytosol)
   Genes: Cre03.g193800.t1.1

17. Asparagine-tRNA aminoacylhydrolase
   L-Asparaginyl-tRNA(Asn) + H2O -> L-Asparagine + tRNA(Asn)  (cytosol)
   Genes: Cre17.g747297.t1.1 or Cre02.g076600.t1.2

18. aspartate---tRNA ligase
   ATP + L-Aspartate + tRNA(Asp) -> AMP + Diphosphate + L-Aspartyl-tRNA(Asp) + H+  (cytosol)
   Genes: Cre06.g279150.t1.2

19. Aspartate-tRNA aminoacylhydrolase
   L-Aspartyl-tRNA(Asp) + H2O -> L-Aspartate + tRNA(Asp)  (cytosol)
   Genes: Cre17.g747297.t1.1 or Cre02.g076600.t1.2

20. asparagine synthase (glutamine-hydrolysing)
   ATP + L-Aspartate + L-Glutamine + H2O -> AMP + Diphosphate + L-Asparagine + L-Glutamate + H+  (cytosol)
   Genes: Cre01.g004300.t1.2 or Cre07.g321050.t1.1

21. alanine---tRNA ligase, EC 6.1.1.7
   ATP + L-Alanine + tRNA(Ala) -> AMP + Diphosphate + L-Alanyl-tRNA(Ala) + H+  (cytosol)
   Genes: Cre02.g143200.t1.1

22. Alanine-tRNA aminoacylhydrolase
   L-Alanyl-tRNA(Ala) + H2O -> L-Alanine + tRNA(Ala)  (cytosol)
   Genes: Cre17.g747297.t1.1 or Cre02.g076600.t1.2

23. pyruvate dehydrogenase (dihydrolipoamide acetyltransferase), chloroplast, EC 2.3.1.12, 2.3.1.168
   S-Acetyldihydrolipoamide + CoA <-> Acetyl-CoA + Dihydrolipoamide  (chloroplast)
   Genes: Cre03.g158900.t1.2

24. dihydrolipoamide dehydrogenase (E3), chloroplast, EC 1.8.1, 1.8.1.4
   Dihydrolipoamide + NAD+ <-> H+ + Lipoamide + NADH  (chloroplast)
   Genes: Cre01.g016500.t1.1

25. Pyruvate dehydrogenase (lipoamide), chloroplast irreversible, EC 1.2.4.1
   2-(alpha-Hydroxyethyl)thiamine diphosphate + Lipoamide -> S-Acetyldihydrolipoamide + Thiamine diphosphate  (chloroplast)
   Genes: (Cre02.g099850.t1.1 and Cre03.g194200.t1.2) or (Cre01.g055453.t1.1 and Cre09.g386758.t1.1)

26. pyruvate dehydrogenase (acetyl-transferring), EC 1.2.4.1, 2.2.1.6, 4.1.1.1
   Pyruvate + Thiamine diphosphate + H+ -> 2-(alpha-Hydroxyethyl)thiamine diphosphate + CO2  (chloroplast)
   Genes: (Cre02.g099850.t1.1 and Cre03.g194200.t1.2) or (Cre01.g055453.t1.1 and Cre09.g386758.t1.1)

Subsystem: Alanine and aspartate metabolism